Nocardioides sp. T5 (Dengtongchu/Genome-metabolic-model): PHAs Metabolism
Organism: Nocardioides sp. T5
81 reactions and 4 genes.
The model file names no subsystems; reactions are grouped by the subsystem or pathway that their identifiers have in BiGG, VMH, KEGG or MetaCyc, so a group may be only a fragment of its pathway.

- ATP + (R)-3-Hydroxybutanoate + CoA → (R)-3-Hydroxybutyryl-CoA + AMP + Diphosphate in the cytosol. R 3 Hydroxyacid Acyl CoA Synthetase  C40, encoded by XPB94309_1.
- 3 Hydroxy 4 acetylthiobutanyl CoA + H2O → 3 Hydroxy 4 acetylthiobutanoic acid + CoA + H+ in the cytosol. 3 Hydroxy 4 Acetylthiobutanoyl CoA Hydrolase, encoded by XPB96602_1.
- 3-Oxodecanoyl-CoA + H+ + NADPH ⇌ (R)-Hydroxydecanoyl-CoA + NADP+ in the cytosol. 3R  3 Hydroxyacyl CoANADP oxidoreductase (EC 1.1.1.36), no gene assigned.
- (R)-Hydroxydecanoyl-CoA ⇌ Trans-Dec-2-enoyl-CoA + H2O in the cytosol. 3 hydroxyacyl Coa dehydratase   3R  3 hydroxydecanoyl CoA, encoded by XPB95479_1.
- (R)-Hydroxydecanoyl-CoA + H2O → 3 hydroxydecanoic acid + CoA + H+ in the cytosol. R hydroxy acyl CoA thioesterase  C100, encoded by XPB96602_1.
- 3 hydroxydecanoic acid + ATP + CoA → (R)-Hydroxydecanoyl-CoA + AMP + Diphosphate in the cytosol. R 3 Hydroxyacid Acyl CoA Synthetase  C100, encoded by XPB94309_1.
- 3 oxo 4Z decenoyl CoA + H+ + NADPH ⇌ 3 Hydroxy 4Z decenoyl CoA + NADP+ in the cytosol. 3R  3 Hydroxyacyl CoANADP oxidoreductase, no gene assigned.
- 3 Hydroxy 4Z decenoyl CoA ⇌ 2 trans 4 cis decadienoyl CoA + H2O in the cytosol. 3 hydroxyacyl Coa dehydratase   R  3 hydroxy  4Z  decenyl CoA, encoded by XPB95479_1.
- 3 Hydroxy 4Z decenoyl CoA + H2O → 3 Hydroxy 4Z decenic acid + CoA + H+ in the cytosol. R hydroxy phenyl acyl CoA thioesterase  C101, encoded by XPB96602_1.
- 3 Hydroxy 4Z decenic acid + ATP + CoA → 3 Hydroxy 4Z decenoyl CoA + AMP + Diphosphate in the cytosol. R 3 Hydroxyacid Acyl CoA Synthetase  C101, encoded by XPB94309_1.
- 3-Oxododecanoyl-CoA + H+ + NADPH ⇌ (R)-3-Hydroxydodecanoyl-CoA + NADP+ in the cytosol. R  Hydroxyacyl CoANADP oxidoreductase, no gene assigned.
- (R)-3-Hydroxydodecanoyl-CoA ⇌ Trans-Dodec-2-enoyl-CoA + H2O in the cytosol. 3 hydroxyacyl Coa dehydratase   3R  3 hydroxydodecanoyl CoA, encoded by XPB95479_1.
- (R)-3-Hydroxydodecanoyl-CoA + H2O → 3 Hydroxydodecanoic acid + CoA + H+ in the cytosol. R hydroxy acyl CoA thioesterase  C120, encoded by XPB96602_1.
- 3 Hydroxydodecanoic acid + ATP + CoA → (R)-3-Hydroxydodecanoyl-CoA + AMP + Diphosphate in the cytosol. R 3 Hydroxyacid Acyl CoA Synthetase  C120, encoded by XPB94309_1.
- 3-Oxotetradecanoyl-CoA + H+ + NADPH ⇌ (R)-3-hydroxytetradecanoyl-coa + NADP+ in the cytosol. 3R  3 Hydroxyacyl CoANADP oxidoreductase (EC 1.1.1.36), no gene assigned.
- (R)-3-hydroxytetradecanoyl-coa ⇌ H2O + Trans-Tetradec-2-enoyl-CoA in the cytosol. 3 hydroxyacyl Coa dehydratase   3R  3 hydroxytetradecanoyl CoA, encoded by XPB95479_1.
- (R)-3-hydroxytetradecanoyl-coa + H2O → 3 Hydroxytetradecanoic acid + CoA + H+ in the cytosol. R hydroxy acyl CoA thioesterase  C140, encoded by XPB96602_1.
- 3 Hydroxytetradecanoic acid + ATP + CoA → (R)-3-hydroxytetradecanoyl-coa + AMP + Diphosphate in the cytosol. R 3 Hydroxyacid Acyl CoA Synthetase  C140, encoded by XPB94309_1.
- 3 oxo 5Z 8Z tetradec dienyl CoA + H+ + NADPH ⇌ 3 hydroxy 5Z 8Z tetradecedienyl CoA + NADP+ in the cytosol. R  Hydroxyacyl CoANADP oxidoreductase, no gene assigned.
- 3 hydroxy 5Z 8Z tetradecedienyl CoA ⇌ H2O + Trans cis cis tetradec 2 5 8 trienoyl CoA in the cytosol. 3 hydroxyacyl Coa dehydratase   3R  3 hydroxy 5Z 8Z  tetradecedienyl CoA, encoded by XPB95479_1.
- 3 hydroxy 5Z 8Z tetradecedienyl CoA + H2O → 3 hydroxy 5Z 8Z tetradecedienic acid + CoA + H+ in the cytosol. R hydroxy acyl CoA thioesterase  C142, encoded by XPB96602_1.
- 3 hydroxy 5Z 8Z tetradecedienic acid + ATP + CoA → 3 hydroxy 5Z 8Z tetradecedienyl CoA + AMP + Diphosphate in the cytosol. R 3 Hydroxyacid Acyl CoA Synthetase  C142, encoded by XPB94309_1.
- 3-Oxohexanoyl-CoA + H+ + NADPH ⇌ (R)-Hydroxyhexanoyl-CoA + NADP+ in the cytosol. 3R  3 Hydroxyacyl CoANADP oxidoreductase (EC 1.1.1.36), no gene assigned.
- (R)-Hydroxyhexanoyl-CoA ⇌ H2O + Trans-Hex-2-enoyl-CoA in the cytosol. 3 hydroxyacyl Coa dehydratase   3R  3 hydroxyhexanoyl CoA, encoded by XPB95479_1 or XPB95654_1.
- (R)-Hydroxyhexanoyl-CoA + H2O → 3 hydroxyhexanoic acid + CoA + H+ in the cytosol. R hydroxy acyl CoA thioesterase  C60, encoded by XPB96602_1.
- 3 hydroxyhexanoic acid + ATP + CoA → (R)-Hydroxyhexanoyl-CoA + AMP + Diphosphate in the cytosol. R 3 Hydroxyacid Acyl CoA Synthetase  C60, encoded by XPB94309_1.
- 3-Oxooctanoyl-CoA + H+ + NADPH ⇌ (R)-Hydroxyoctanoyl-CoA + NADP+ in the cytosol. 3R  3 Hydroxyacyl CoANADP oxidoreductase (EC 1.1.1.36), no gene assigned.
- (R)-Hydroxyoctanoyl-CoA ⇌ H2O + Trans-Oct-2-enoyl-CoA in the cytosol. 3 hydroxyacyl Coa dehydratase   3R  3 hydroxyoctanoyl CoA, encoded by XPB95479_1 or XPB95654_1.
- (R)-Hydroxyoctanoyl-CoA + H2O → 3 hydroxyoctanoic acid + CoA + H+ in the cytosol. R hydroxy acyl CoA thioesterase  C80, encoded by XPB96602_1.
- 3 hydroxyoctanoic acid + ATP + CoA → (R)-Hydroxyoctanoyl-CoA + AMP + Diphosphate in the cytosol. R 3 Hydroxyacid Acyl CoA Synthetase  C80, encoded by XPB94309_1.
- 3 Hydroxydodecanoic 5 en acid + ATP + CoA → (R)-Hydroxydodecanoyl-5-en-CoA + AMP + Diphosphate in the cytosol. R 3 Hydroxyacid Acyl CoA Synthetase  C121, encoded by XPB94309_1.
- (R)-Hydroxydodecanoyl-5-en-CoA ⇌ Trans cis dodedeca 2 5 dienoyl CoA + H2O in the cytosol. 3 hydroxyacyl Coa dehydratase   3R  3 hydroxy  5Z  dodedecenyl CoA, encoded by XPB95479_1.
- (R)-Hydroxydodecanoyl-5-en-CoA + H2O → 3 Hydroxydodecanoic 5 en acid + CoA + H+ in the cytosol. R hydroxy acyl CoA thioesterase  C121, encoded by XPB96602_1.
- 3 Hydroxydodecanoic 6 en acid + ATP + CoA → 3 hydroxy 6Z dodedecenyl CoA + AMP + Diphosphate in the cytosol. R 3 Hydroxyacid Acyl CoA Synthetase  C121d6, encoded by XPB94309_1.
- 3 hydroxy 6Z dodedecenyl CoA ⇌ Trans cis dodedec 2 6 dienoyl CoA + H2O in the cytosol. 3 hydroxyacyl Coa dehydratase   R  3 hydroxy  6Z  dodedecenyl CoA, encoded by XPB95479_1.
- 3 hydroxy 6Z dodedecenyl CoA + H2O → 3 Hydroxydodecanoic 6 en acid + CoA + H+ in the cytosol. R hydroxy acyl CoA thioesterase  C121d6, encoded by XPB96602_1.
- 3 hydroxy cis myristol 7 en + ATP + CoA → (R)-3-hydroxy-cis-myristol-7-eoyl-CoA + AMP + Diphosphate in the cytosol. R 3 Hydroxyacid Acyl CoA Synthetase  C141, encoded by XPB94309_1.
- (R)-3-hydroxy-cis-myristol-7-eoyl-CoA ⇌ H2O + Trans cis tetradeca 2 7 dienoyl CoA in the cytosol. 3 hydroxyacyl Coa dehydratase   3R  3 hydroxy  7Z  tetradecenyl CoA, encoded by XPB95479_1.
- (R)-3-hydroxy-cis-myristol-7-eoyl-CoA + H2O → 3 hydroxy cis myristol 7 en + CoA + H+ in the cytosol. R hydroxy acyl CoA thioesterase  C141, encoded by XPB96602_1.
- 3 hydroxy 5Z tetradecenic acid + ATP + CoA → 3 hydroxy 5Z tetradecenyl CoA + AMP + Diphosphate in the cytosol. R 3 Hydroxyacid Acyl CoA Synthetase  C141, encoded by XPB94309_1.
- 3 hydroxy 5Z tetradecenyl CoA ⇌ H2O + Trans cis tetradeca 2 5 dienoyl CoA in the cytosol. 3 hydroxyacyl Coa dehydratase   3R  3 hydroxy  5Z  tetradecenyl CoA, encoded by XPB95479_1.
- 3 hydroxy 5Z tetradecenyl CoA + H2O → 3 hydroxy 5Z tetradecenic acid + CoA + H+ in the cytosol. R hydroxy acyl CoA thioesterase  C141, encoded by XPB96602_1.
- 3 Hydroxyhexadecanoic acid + ATP + CoA → 3 Hydroxyhexadecanoyl CoA + AMP + Diphosphate in the cytosol. R 3 Hydroxyacid Acyl CoA Synthetase  C160, encoded by XPB94309_1.
- 3 Hydroxyhexadecanoyl CoA ⇌ H2O + Trans-Hexadec-2-enoyl-CoA in the cytosol. 3 hydroxyacyl Coa dehydratase   3R  3 hydroxyhexadecanoyl CoA, encoded by XPB95479_1.
- 3 Hydroxyhexadecanoyl CoA + H2O → 3 Hydroxyhexadecanoic acid + CoA + H+ in the cytosol. R hydroxy acyl CoA thioesterase  C160, encoded by XPB96602_1.
- 3 Hydroxypentanoic acid + ATP + CoA → 3 Hydroxpypentoyl CoA + AMP + Diphosphate in the cytosol. R 3 Hydroxyacid Acyl CoA Synthetase  C50, encoded by XPB94309_1.
- 3 Hydroxpypentoyl CoA ⇌ H2O + Pent-2-enoyl-CoA in the cytosol. 3 hydroxyacyl Coa dehydratase   3R  3 hydroxypentanoyl CoA, encoded by XPB95479_1 or XPB95654_1.
- 3 Hydroxpypentoyl CoA + H2O → 3 Hydroxypentanoic acid + CoA + H+ in the cytosol. R hydroxy acyl CoA thioesterase  C50, encoded by XPB96602_1.
- 3 hydroxyheptanoic acid + ATP + CoA → 3 Hydroxyheptanoyl CoA + AMP + Diphosphate in the cytosol. R 3 Hydroxyacid Acyl CoA Synthetase  C70, encoded by XPB94309_1.
- 3 Hydroxyheptanoyl CoA ⇌ H2O + Hep 2 enoyl CoA in the cytosol. 3 hydroxyacyl Coa dehydratase   3R  3 hydroxyheptanoyl CoA, encoded by XPB95479_1 or XPB95654_1.
- 3 Hydroxyheptanoyl CoA + H2O → 3 hydroxyheptanoic acid + CoA + H+ in the cytosol. R hydroxy acyl CoA thioesterase  C70, encoded by XPB96602_1.
- 3 hydroxynonanoic acid + ATP + CoA → 3 Hydroxynonanoyl CoA + AMP + Diphosphate in the cytosol. R 3 Hydroxyacid Acyl CoA Synthetase  C90, encoded by XPB94309_1.
- 3 Hydroxynonanoyl CoA ⇌ H2O + Nona 2 enoyl CoA in the cytosol. 3 hydroxyacyl Coa dehydratase   3R  3 hydroxynonanoyl CoA, encoded by XPB95479_1 or XPB95654_1.
- 3 Hydroxynonanoyl CoA + H2O → 3 hydroxynonanoic acid + CoA + H+ in the cytosol. R hydroxy acyl CoA thioesterase  C90, encoded by XPB96602_1.
- 3 Hydroxy 10 phenyldecanoic acid + ATP + CoA → 3 Hydroxyphenyldecanoyl CoA + AMP + Diphosphate in the cytosol. R 3 Hydroxyacid Acyl CoA Synthetase  Phenyl C100, encoded by XPB94309_1.
- 3 Hydroxyphenyldecanoyl CoA ⇌ H2O + Phenyl deca 2 enoyl CoA in the cytosol. 3 hydroxyacyl Coa dehydratase   3R  3 hydroxyphenyldecanoyl CoA, encoded by XPB95479_1.
- 3 Hydroxyphenyldecanoyl CoA + H2O → 3 Hydroxy 10 phenyldecanoic acid + CoA + H+ in the cytosol. R hydroxy phenyl acyl CoA thioesterase  Phenyl C100, encoded by XPB96602_1.
- 3 Hydroxyphenylbutanoic acid + ATP + CoA → 3 Hydroxyphenylbutanoyl CoA + AMP + Diphosphate in the cytosol. R 3 Hydroxyacid Acyl CoA Synthetase  Phenyl C40, encoded by XPB94309_1.
- 3 Hydroxyphenylbutanoyl CoA ⇌ H2O + 4 Phenyl but 2 enoyl CoA in the cytosol. 3 hydroxyacyl Coa dehydratase   3R  3 hydroxyphenylbutanoyl CoA, encoded by XPB95479_1.
- 3 Hydroxyphenylbutanoyl CoA + H2O → 3 Hydroxyphenylbutanoic acid + CoA + H+ in the cytosol. R hydroxy phenyl acyl CoA thioesterase  Phenyl C40, encoded by XPB96602_1.
- 3 Hydroxy 5 phenylpentanoic acic + ATP + CoA → 3 Hydroxyphenylpentanoyl CoA + AMP + Diphosphate in the cytosol. R 3 Hydroxyacid Acyl CoA Synthetase  Phenyl C50, encoded by XPB94309_1.
- 3 Hydroxyphenylpentanoyl CoA ⇌ H2O + Phenyl pent 2 enoyl CoA in the cytosol. 3 hydroxyacyl Coa dehydratase   3R  3 hydroxyphenylpentanoyl CoA, encoded by XPB95479_1 or XPB95654_1.
- 3 Hydroxyphenylpentanoyl CoA + H2O → 3 Hydroxy 5 phenylpentanoic acic + CoA + H+ in the cytosol. R hydroxy phenyl acyl CoA thioesterase  Phenyl C50, encoded by XPB96602_1.
- 3 Hydroxy 6 phenylhexanoic acid + ATP + CoA → 3 Hydroxyphenylhexanoyl CoA + AMP + Diphosphate in the cytosol. R 3 Hydroxyacid Acyl CoA Synthetase  Phenyl C60, encoded by XPB94309_1.
- 3 Hydroxyphenylhexanoyl CoA ⇌ H2O + Phenyl hexa 2 enoyl CoA in the cytosol. 3 hydroxyacyl Coa dehydratase   3R  3 hydroxyphenylhexanoyl CoA, encoded by XPB95479_1 or XPB95654_1.
- 3 Hydroxyphenylhexanoyl CoA + H2O → 3 Hydroxy 6 phenylhexanoic acid + CoA + H+ in the cytosol. R hydroxy phenyl acyl CoA thioesterase  Phenyl C60, encoded by XPB96602_1.
- 3 Hydroxy 7 phenylheptanoic acid + ATP + CoA → 3 Hydroxyphenylheptanoyl CoA + AMP + Diphosphate in the cytosol. R 3 Hydroxyacid Acyl CoA Synthetase  Phenyl C70, encoded by XPB94309_1.
- 3 Hydroxyphenylheptanoyl CoA ⇌ H2O + Phenyl hepta 2 enoyl CoA in the cytosol. 3 hydroxyacyl Coa dehydratase   3R  3 hydroxyphenylheptanoyl CoA, encoded by XPB95479_1 or XPB95654_1.
- 3 Hydroxyphenylheptanoyl CoA + H2O → 3 Hydroxy 7 phenylheptanoic acid + CoA + H+ in the cytosol. R hydroxy phenyl acyl CoA thioesterase  Phenyl C70, encoded by XPB96602_1.
- 3 Hydroxy 8 phenyloctanoic acid + ATP + CoA → 3 Hydroxyphenyloctanoyl CoA + AMP + Diphosphate in the cytosol. R 3 Hydroxyacid Acyl CoA Synthetase  Phenyl C80, encoded by XPB94309_1.
- 3 Hydroxyphenyloctanoyl CoA ⇌ H2O + Phenyl octa 2 enoyl CoA in the cytosol. 3 hydroxyacyl Coa dehydratase   3R  3 hydroxyphenyloctanoyl CoA, encoded by XPB95479_1 or XPB95654_1.
- 3 Hydroxyphenyloctanoyl CoA + H2O → 3 Hydroxy 8 phenyloctanoic acid + CoA + H+ in the cytosol. R hydroxy phenyl acyl CoA thioesterase  Phenyl C80, encoded by XPB96602_1.
- 3 Hydroxy 9 phenylnonanoic acid + ATP + CoA → 3 Hydroxyphenylnonanoyl CoA + AMP + Diphosphate in the cytosol. R 3 Hydroxyacid Acyl CoA Synthetase  Phenyl C90, encoded by XPB94309_1.
- 3 Hydroxyphenylnonanoyl CoA ⇌ H2O + Phenyl nona 2 enoyl CoA in the cytosol. 3 hydroxyacyl Coa dehydratase   3R  3 hydroxyphenylnonanoyl CoA, encoded by XPB95479_1 or XPB95654_1.
- 3 Hydroxyphenylnonanoyl CoA + H2O → 3 Hydroxy 9 phenylnonanoic acid + CoA + H+ in the cytosol. R hydroxy phenyl acyl CoA thioesterase  Phenyl C90, encoded by XPB96602_1.
- 3 Hydroxy 4 acetylthiobutanoic acid + ATP + CoA → 3 Hydroxy 4 acetylthiobutanyl CoA + AMP + Diphosphate in the cytosol. R 3 Hydroxyacid Acyl CoA Synthetase  Acetylthio C40, encoded by XPB94309_1.
- 3 Hydroxy 4 acetylthiobutanyl CoA ⇌ 4 acetylthiobut 2 enoyl CoA + H2O in the cytosol. 3 hydroxyacyl Coa dehydratase   3R  3 hydroxy 4 acetylthiobutanoyl CoA, encoded by XPB95479_1.
- 3 Hydroxy 4 acetylthiobutanyl CoA + H2O → 3 Hydroxy 4 acetylthiobutanoic acid + CoA + H+ in the cytosol. R hydroxy acetylthio acyl CoA thioesterase  Acetylthio C40, encoded by XPB96602_1.
- 3 Hydroxy 6acetylthiohexanoic acid + ATP + CoA → 3 Hydroxy 6 acetylthiohexanoyl CoA + AMP + Diphosphate in the cytosol. R 3 Hydroxyacid Acyl CoA Synthetase  Acetylthio C60, encoded by XPB94309_1.
- 3 Hydroxy 6 acetylthiohexanoyl CoA ⇌ 6 acetylthiohex 2 enoyl CoA + H2O in the cytosol. 3 hydroxyacyl Coa dehydratase   3R  3 hydroxy 6 acetylthiohexanoyl CoA, encoded by XPB95479_1 or XPB95654_1.
- 3 Hydroxy 6 acetylthiohexanoyl CoA + H2O → 3 Hydroxy 6acetylthiohexanoic acid + CoA + H+ in the cytosol. R hydroxy acetylthio acyl CoA thioesterase  Acetylthio C60, encoded by XPB96602_1.